Lactobacillus plantarum strain BLS41 (Tjmoutinho/Lactobacillus), a genome-scale metabolic model of Lactiplantibacillus plantarum: subsystems with one or two reactions
The model file names no subsystems; reactions are grouped by the subsystem or pathway that their identifiers have in BiGG, VMH, KEGG or MetaCyc, so a group may be only a fragment of its pathway.

Biosynthesis of siderophore group nonribosomal peptides
- H2O + Isochorismate => Pyruvate + 2,3-Dihydroxy-2,3-dihydrobenzoate in the cytosol. Isochorismate pyruvate-hydrolase (EC 3.3.2.1), encoded by 1590_._468_._peg_._274.

Limonene and pinene degradation
- H2O + NAD + trans-2-Methyl-5-isopropylhexa-2,5-dienal <=> NADH + 2 H+ + trans-2-Methyl-5-isopropylhexa-2,5-dienoic acid in the cytosol. trans-2-Methyl-5-isopropylhexa-2,5-dienal dehydrogenase (EC 1.2.1.-), encoded by 1590_._468_._peg_._1092.
- H2O + NAD + cis-2-Methyl-5-isopropylhexa-2,5-dienal <=> NADH + 2 H+ + cis-2-Methyl-5-isopropylhexa-2,5-dienoic acid in the cytosol. cis-2-Methyl-5-isopropylhexa-2,5-dienal dehydrogenase (EC 1.2.1.-), encoded by 1590_._468_._peg_._1092.

S-adenosyl-L-methionine cycle I
- S-Ribosylhomocysteine => Homocysteine + 4-5-dihydroxy-2-3-pentanedione in the cytosol. S-ribosylhomocysteine lyase (EC 4.4.1.21), encoded by 1590_._468_._peg_._2579.

superpathway of purines degradation in plants
- H2O + H+ + Guanosine <=> NH3 + Xanthosine in the cytosol. Guanosine aminohydrolase (EC 3.5.4.15), encoded by 1590_._468_._peg_._1079.

homospermidine biosynthesis
- Putrescine + Spermidine <=> 1,3-Propanediamine + Homospermidine in the cytosol. Spermidine:putrescine 4-aminobutyltransferase (propane-1,3-diamine-forming) (EC 2.5.1.44, 2.5.1.45), encoded by 1590_._468_._peg_._1136.

(aminomethyl)phosphonate degradation
- H2O + PPi => 2 Phosphate + H+ in the cytosol. diphosphate phosphohydrolase (EC 3.6.1.1), encoded by 1590_._468_._peg_._427.

Tropane, piperidine and pyridine alkaloid biosynthesis
- 2 Putrescine <=> NH3 + Homospermidine in the cytosol. Putrescine:putrescine 4-aminobutyltransferase (ammonia-forming) (EC 2.5.1.44), encoded by 1590_._468_._peg_._1136.

Ascorbate and aldarate metabolism
- D-Mucic acid => H2O + 5-Dehydro-4-deoxy-D-glucarate in the cytosol. galactarate hydro-lyase (5-dehydro-4-deoxy-D-glucarate-forming) (EC 4.2.1.42), encoded by 1590_._468_._peg_._2946.
- Phosphate + H+ + GDP-L-galactose <=> GDP + L-Galactose 1-phosphate in the cytosol. rxn07493 (EC 2.7.7.-, 2.7.7.69), encoded by 1590_._468_._peg_._458.

pyruvate fermentation to opines
- H2O + NAD + beta-Alanopine <=> NADH + Pyruvate + H+ + beta-Alanine in the cytosol. N-(D-1-carboxyethyl)-beta-alanine:NAD+ oxidoreductase (beta-alanine-forming) (EC 1.5.1.26), encoded by 1590_._468_._peg_._454.

L-proline biosynthesis II (from arginine)
- H2O + 2 H+ + Citrulline <=> CO2 + NH3 + Ornithine in the cytosol. L-Citrulline N5-carbamoyldihydrolase (EC 3.5.1.20), encoded by 1590_._468_._peg_._1093 or 1590_._468_._peg_._1701 or 1590_._468_._peg_._1823 or 1590_._468_._peg_._2012.

poly(ribitol phosphate) wall teichoic acid biosynthesis I (B. subtilis)
- UDP-N-acetyl-D-mannosamine + Undecaprenyl diphospho N-acetyl-glucosamine <=> UDP + N-Acetyl-beta-D-mannosaminyl-1,4-N-acetyl-D- glucosaminyldiphosphoundecaprenol in the cytosol. UDP-N-acetyl-D-mannosamine:N-acetyl-beta-D-glucosaminyldiphosphoundecaprenol beta-1,4-N-acetylmannosaminyltransferase (EC 2.4.1.187), encoded by 1590_._468_._peg_._2449.

fructan biosynthesis
- 2 Sucrose <=> D-Glucose + 1F-beta-D-Fructosylsucrose in the cytosol. sucrose:sucrose 1'-beta-D-fructosyltransferase (EC 2.4.1.99), encoded by 1590_._468_._peg_._1252 or 1590_._468_._peg_._2450.

glycerol degradation I
- Glycerol [cytosol] <=> Glycerol [extracellular]. glycerol transport in/out via diffusion reversible, encoded by 1590_._468_._peg_._1750 or 1590_._468_._peg_._2046 or 1590_._468_._peg_._2099 or 1590_._468_._peg_._2290 or 1590_._468_._peg_._2929.

citrate lyase activation
- ATP + Dephospho-CoA <=> Adenine + 2'-(5''-triphosphoribosyl)-3'-dephospho-CoA in the cytosol. ATP:3'-dephospho-CoA 5-triphosphoribosyltransferase (EC 2.4.2.52, 2.7.8.25), encoded by 1590_._468_._peg_._936.

Clavulanic acid biosynthesis
- L-Arginine + Glyceraldehyde3-phosphate <=> Phosphate + H+ + L-N2-(2-Carboxyethyl)arginine in the cytosol. rxn03762 (EC 2.5.1.66), encoded by 1590_._468_._peg_._2397 or 1590_._468_._peg_._924.

Synthesis and degradation of ketone bodies
- H2O + Acetyl-CoA + Acetoacetyl-CoA => CoA + H+ + HMG-CoA in the cytosol. acetyl-CoA:acetoacetyl-CoA C-acetyltransferase (thioester-hydrolysing, carboxymethyl-forming) (EC 2.3.3.10, 4.1.3.5), encoded by 1590_._468_._peg_._617.

Arachidonic acid metabolism
- 2 GSH + 15(S)-HPETE <=> H2O + Oxidized glutathione + 15(S)-HETE in the cytosol. Glutathione: 15-HPETE oxidoreductase (EC 1.11.1.9), encoded by 1590_._468_._peg_._2144.
- 2 GSH + 5(S)-HPETE <=> H2O + Oxidized glutathione + 5-HETE in the cytosol. Glutathione: 5-HPETE oxidoreductase (EC 1.11.1.9), encoded by 1590_._468_._peg_._2144.

Ether lipid metabolism
- CMP + 2 H+ + Plasmenylethanolamine <=> CDPethanolamine + 1-Alkenyl-2-acylglycerol in the cytosol. rxn07261 (EC 2.7.8.1), encoded by 1590_._468_._peg_._782.
- CDPethanolamine + 1-Alkyl-2-acylglycerol <=> CMP + 2 H+ + 1-Alkyl-2-acylglycerophosphoethanolamine in the cytosol. CDPethanolamine:1-alkyl-2-acylglycerol ethanolaminephosphotransferase (EC 2.7.8.1), encoded by 1590_._468_._peg_._782.

Lipoic acid metabolism
- ATP + Lipoate <=> PPi + Lipoyl-AMP in the cytosol. ATP:lipoate adenylyltransferase (EC 2.7.7.63), encoded by 1590_._468_._peg_._1142 or 1590_._468_._peg_._1215.

succinoglycan biosynthesis
- UDP-galactose + Undecaprenylphosphate <=> UMP + alpha-D-Galactosyl-diphosphoundecaprenol in the cytosol. UDP galactose:undecaprenyl-phosphate galactose phosphotransferase (EC 2.7.8.6), encoded by 1590_._468_._peg_._2997 or 1590_._468_._peg_._705.

Polycyclic aromatic hydrocarbon degradation
- H2O + NAD + 1-Hydroxy-2-naphthaldehyde <=> NADH + 2 H+ + 1-Hydroxy-2-naphthoate in the cytosol. rxn03921 (EC 1.2.1.-), encoded by 1590_._468_._peg_._1092.
- H2O + NAD + o-Formylbenzoic acid <=> NADH + 2 H+ + Phthalate in the cytosol. 2-formylbenzoate:NAD+ oxidoreductase (EC 1.2.1.78), encoded by 1590_._468_._peg_._1092.

Chloroalkane and chloroalkene degradation
- NAD + trans-3-Chloro-2-propene-1-ol <=> NADH + H+ + 3-Chloroallyl aldehyde in the cytosol. trans-3-Chloro-2-propene-1-ol:NAD+ oxidoreductase (EC 1.1.1.1), encoded by 1590_._468_._peg_._1339 or 1590_._468_._peg_._1486 or 1590_._468_._peg_._1931 or 1590_._468_._peg_._2245 or 1590_._468_._peg_._277.
- NAD + cis-3-Chloro-2-propene-1-ol <=> NADH + H+ + cis-3-Chloroallyl aldehyde in the cytosol. cis-3-Chloro-2-propene-1-ol:NAD+ oxidoreductase (EC 1.1.1.1), encoded by 1590_._468_._peg_._1339 or 1590_._468_._peg_._1486 or 1590_._468_._peg_._1931 or 1590_._468_._peg_._2245 or 1590_._468_._peg_._277.

Flavone and flavonol biosynthesis
- S-Adenosyl-L-methionine + Apigenin <=> S-Adenosyl-homocysteine + H+ + Acacetin in the cytosol. S-Adenosyl-L-methionine:5,7,4'-trihydroxyflavone 4'-O-methyltransferase (EC 2.1.1.75), encoded by 1590_._468_._peg_._1534 or 1590_._468_._peg_._307.

Butanoate metabolism
- ACTN <=> (S)-Acetoin in the cytosol. (R)-Acetoin racemase (EC 5.1.2.4), encoded by 1590_._468_._peg_._1827 or 1590_._468_._peg_._242.

rubber biosynthesis
- Isopentenyldiphosphate + Farnesyldiphosphate => PPi + H+ + trans,trans,cis-Geranylgeranyl diphosphate in the cytosol. Farnesyl diphosphate:Isopentenyl diphosphate farnesyl cistransferase (EC 2.5.1.-), encoded by 1590_._468_._peg_._603.

Nitrogen metabolism
- H2O + NADP + Nitrite <=> NADPH + H+ + Nitrate in the cytosol. nitrite:NADP+ oxidoreductase (EC 1.7.1.2, 1.7.1.3), encoded by 1590_._468_._peg_._1619.

sophoraflavanone G biosynthesis
- DMAPP + Leachianone G <=> PPi + H+ + Sophoraflavanone G in the cytosol. dimethylallyl-diphosphate:leachianone-G 2''-dimethylallyltransferase (EC 2.5.1.71), encoded by 1590_._468_._peg_._203.

galactitol degradation
- NAD + Galactitol 1-phosphate <=> NADH + L-Tagatose 6-phosphate in the cytosol. galactitol-1-phosphate:NAD+ oxidoreductase (EC 1.1.1.251), encoded by 1590_._468_._peg_._1833.

glycerol degradation V
- Phosphoenolpyruvate + Glycerone <=> Pyruvate + Glycerone-phosphate in the cytosol. Phosphoenolpyruvate:glycerone phosphotransferase (EC 2.7.1.121), encoded by 1590_._468_._peg_._2098 or 1590_._468_._peg_._2098 or 1590_._468_._peg_._2097 or (1590_._468_._peg_._2095 or 1590_._468_._peg_._2096).

Fatty Acid Degradation
- NAD + 1-Alcohol <=> NADH + H+ + RCHO in the cytosol. primary_alcohol:NAD+ oxidoreductase (EC 1.1.1.1, 1.1.1.71), encoded by 1590_._468_._peg_._1339 or 1590_._468_._peg_._1486 or 1590_._468_._peg_._1931 or 1590_._468_._peg_._2245 or 1590_._468_._peg_._277.
- 2 Acetyl-CoA => CoA + Acetoacetyl-CoA in the cytosol. Acetyl-CoA:acetyl-CoA C-acetyltransferase (EC 2.3.1.9), no gene assigned.

heterolactic fermentation
- NAD + 6-Phospho-D-gluconate <=> NADH + CO2 + D-Ribulose5-phosphate in the cytosol. rxn11040 (EC 1.1.1.343, 1.1.1.44), encoded by 1590_._468_._peg_._170 or 1590_._468_._peg_._3015.

ATP biosynthesis
- ADP [cytosol] + Phosphate [cytosol] + 4 H+ [extracellular] <=> H2O [cytosol] + ATP [cytosol] + 3 H+ [cytosol]. F(1)-ATPase (EC 3.6.3.14, 7.1.2.2), encoded by 1590_._468_._peg_._925 and 1590_._468_._peg_._926 and 1590_._468_._peg_._927 and 1590_._468_._peg_._928.

D-Alanine metabolism
- L-Alanine <=> D-Alanine in the cytosol. alanine racemase (EC 5.1.1.1), encoded by 1590_._468_._peg_._2408 or 1590_._468_._peg_._155.
- ATP + 2 D-Alanine => ADP + Phosphate + H+ + Ala-Ala in the cytosol. D-AlanineD-Alanine ligase (ADP-forming) (EC 6.3.2.4), no gene assigned.

Citrate cycle (TCA cycle)
- L-Malate <=> H2O + Fumarate in the cytosol. (S)-malate hydro-lyase (fumarate-forming) (EC 4.2.1.2), encoded by 1590_._468_._peg_._2874.

Lipopolysaccharide biosynthesis
- CTP + KDO => PPi + H+ + CMP-KDO in the cytosol. CTP:3-deoxy-D-manno-octulosonate cytidylyltransferase (EC 2.7.7.38), encoded by 1590_._468_._peg_._602.

superpathway of methylglyoxal degradation
- D-Lactate + Ubiquinone-8 => Pyruvate + Ubiquinol-8 in the cytosol. D-lactate dehydrogenase (EC 1.1.-.-, 1.1.2.4, 1.1.5.-), encoded by 1590_._468_._peg_._2667 or 1590_._468_._peg_._3239 or 1590_._468_._peg_._609.

aerobic respiration I (cytochrome c)
- NADH + H+ + Ubiquinone-8 => NAD + Ubiquinol-8 in the cytosol. dihydronicotinamide adenine dinucleotide-coenzyme Q reductase (EC 1.6.5.2, 1.6.5.3, 1.6.5.9), encoded by 1590_._468_._peg_._2228.

dibenzothiophene desulfurization
- H2O + 2'-Hydroxybiphenyl-2-sulfinate <=> Sulfite + 2-Biphenylol in the cytosol. 2'-hydroxybiphenyl-2-sulfinate sulfohydrolase (EC 3.13.1.3), encoded by 1590_._468_._peg_._1898 or 1590_._468_._peg_._2102 or 1590_._468_._peg_._2116 or 1590_._468_._peg_._2119.

lactose degradation II
- H2O + 3-Ketolactose <=> beta-D-Glucose + 3-Keto-beta-D-galactose in the cytosol. 3-Ketolactose galactohydrolase (EC 3.2.1.23), encoded by 1590_._468_._peg_._1776.

Carotenoid biosynthesis
- Violaxanthin <=> Neoxanthin in the cytosol. violaxanthin-neoxanthin isomerase (epoxide-opening) (EC 5.3.99.9), encoded by 1590_._468_._peg_._1530 or 1590_._468_._peg_._2474.
- 9'-cis-Neoxanthin <=> 9-cis-Violaxanthin in the cytosol. violaxanthin-neoxanthin isomerase (epoxide-opening) (EC 5.3.99.9), encoded by 1590_._468_._peg_._1530 or 1590_._468_._peg_._2474.

Cyanoamino acid metabolism
- (Z)-Phenylacetaldehyde oxime <=> H2O + Benzyl cyanide in the cytosol. (Z)-phenylacetaldehyde-oxime hydro-lyase (EC 4.99.1.7), encoded by 1590_._468_._peg_._2408.

ophiobolin F biosynthesis
- Isopentenyldiphosphate + Geranylgeranyl diphosphate => PPi + H+ + pendp in the cytosol. geranylgeranyl-diphosphate:isopentenyl-diphosphate transtransferase (EC 2.5.1.81), encoded by (1590_._468_._peg_._2828 or 1590_._468_._peg_._2891) or 1590_._468_._peg_._2829.

Metabolism of xenobiotics by cytochrome P450
- NADH + H+ + Chloral hydrate <=> H2O + NAD + Trichloroethanol in the cytosol. Trichloroethanol:NAD+ oxidoreductase (EC 1.1.1.1), encoded by 1590_._468_._peg_._1339 or 1590_._468_._peg_._1486 or 1590_._468_._peg_._1931 or 1590_._468_._peg_._2245 or 1590_._468_._peg_._277.

Glycosphingolipid biosynthesis - ganglio series
- CMP-N-acetylneuraminate + GM3 <=> CMP + H+ + GD3 in the cytosol. CMP-N-acetylneuraminate:alpha-N-acetylneuraminyl-2,3-beta-D-galactoside alpha-2,8-N-acetylneuraminyltransferase (EC 2.4.99.8), encoded by 1590_._468_._peg_._224.
- H2O + GM1 <=> Galactose + GM2 in the cytosol. D-Galactosyl-N-acetyl-D-galactosaminyl-(N-acetylneuraminyl)-D- galactosyl-D-glucosylceramide galactohydrolase (EC 3.2.1.23), encoded by 1590_._468_._peg_._1776.

Benzoate degradation
- H+ + 4-Carboxymuconolactone => CO2 + 3-oxoadipate-enol-lactone in the cytosol. 4-Carboxymuconolactone carboxy-lyase (EC 4.1.1.44), encoded by 1590_._468_._peg_._1320.
- H2O + NADP + CO2 + Quinol => NADPH + O2 + 2 H+ + 4-Hydroxybenzoate in the cytosol. 4-hydroxybenzoate,NADPH:oxygen oxidoreductase (1-hydroxylating, decarboxylating) (EC 1.14.13.64), no gene assigned.

L-methionine salvage from L-homocysteine
- Homocysteine + S-Methyl-L-methionine <=> 2 L-Methionine + H+ in the cytosol. S-methylmethionine homocysteine transmethylase (EC 2.1.1.10), encoded by 1590_._468_._peg_._3053.

Zeatin biosynthesis
- ATP + DMAPP <=> PPi + H+ + Isopentenyl-ATP in the cytosol. 2-Isopentenyl-diphosphate:ATP delta2-isopentenyltransferase (EC 2.5.1.-, 2.5.1.112), encoded by 1590_._468_._peg_._1648.
- ADP + DMAPP <=> PPi + H+ + Isopentenyl-ADP in the cytosol. 2-Isopentenyl-diphosphate:ADP delta2-isopentenyltransferase (EC 2.5.1.-, 2.5.1.112), encoded by 1590_._468_._peg_._1648.

L-lysine biosynthesis V
- NADPH + H+ + N2-Acetyl-L-aminoadipyl-delta-phosphate => NADP + Phosphate + N2-Acetyl-L-aminoadipate semialdehyde in the cytosol. rxn04658 (EC 1.2.1.-), encoded by 1590_._468_._peg_._1092.

Sesquiterpenoid and triterpenoid biosynthesis
- Farnesyldiphosphate <=> PPi + H+ + alpha-Farnesene in the cytosol. (2E,6E)-farnesyl-diphosphate lyase [(3E,6E)-alpha-farnesene-forming] (EC 4.2.3.46), encoded by 1590_._468_._peg_._589.

Drug metabolism - other enzymes
- PRPP + 5-FU <=> PPi + 5-Fluorouridine monophosphate in the cytosol. 5-fluorouridine monophosphate:diphosphate phospho-alpha-D-ribosyl-transferase (EC 2.4.2.10), encoded by 1590_._468_._peg_._1206.
- H2O + H+ + 5'-Deoxy-5-fluorocytidine <=> NH3 + Doxifluridine in the cytosol. 5'-deoxy-5-fluorocytidine aminohydrolase (EC 3.5.4.5), encoded by 1590_._468_._peg_._221.

Styrene degradation
- H2O + Acrylamide => NH3 + Acrylate in the cytosol. AMID5 (EC 3.5.1.4), encoded by 1590_._468_._peg_._2346.

C5-Branched dibasic acid metabolism
- CO2 + 2-Oxobutyrate <=> H+ + Methyloxaloacetate in the cytosol. methyloxaloacetate carboxy-lyase (2-oxobutanoate-forming) (EC 4.1.1.3), encoded by 1590_._468_._peg_._340.

Tyrosine metabolism
- O2 + 2 p-hydroxyphenylpyruvate <=> 2 CO2 + 2 4-Hydroxyphenylacetate in the cytosol. 4-Hydroxyphenylpyruvate:oxygen oxidoreductase (decarboxylating) (EC 1.2.3.13), encoded by 1590_._468_._peg_._1132 or 1590_._468_._peg_._1861 or 1590_._468_._peg_._1863 or 1590_._468_._peg_._2646 or 1590_._468_._peg_._2648.
- NAD + 3,4-Dihydroxyphenylethyleneglycol <=> NADH + H+ + 3,4-Dihydroxymandelaldehyde in the cytosol. 3,4-Dihydroxyphenylethyleneglycol:NAD+ oxidoreductase (EC 1.1.1.1), encoded by 1590_._468_._peg_._1339 or 1590_._468_._peg_._1486 or 1590_._468_._peg_._1931 or 1590_._468_._peg_._2245 or 1590_._468_._peg_._277.

sedoheptulose bisphosphate bypass
- ATP + Sedoheptulose7-phosphate <=> ADP + H+ + Sedoheptulose 1,7-bisphosphate in the cytosol. ATP:Sedoheptulose 7-phosphate 1-phosphotransferase (EC 2.7.1.11), encoded by 1590_._468_._peg_._479 or (1590_._468_._peg_._2788 or 1590_._468_._peg_._3077).

pentose phosphate pathway (oxidative branch) I
- NADP + D-glucose-6-phosphate <=> NADPH + H+ + 6-phospho-D-glucono-1-5-lactone in the cytosol. D-glucose-6-phosphate:NADP+ 1-oxidoreductase (EC 1.1.1.363, 1.1.1.49), encoded by 1590_._468_._peg_._1172.

superpathway of pentose and pentitol degradation
- D-Arabinonate <=> H2O + 2-Dehydro-3-deoxy-D-xylonate in the cytosol. D-Arabinonate hydro-lyase (EC 4.2.1.5), encoded by 1590_._468_._peg_._2074.

enterobacterial common antigen biosynthesis
- UDP-N-acetylglucosamine + Undecaprenylphosphate => UMP + Undecaprenyl diphospho N-acetyl-glucosamine in the cytosol. UDP-N-acetyl-D-glucosamine:undecaprenyl-phosphate N-acetyl-D-glucosamine phosphotransferase (EC 2.7.8.33), no gene assigned.

superpathway of ergosterol biosynthesis I
- NADP + 2 PPi + H+ + Supraene => NADPH + 2 Farnesyldiphosphate in the cytosol. Squalene synthase (EC 2.5.1.21), no gene assigned.

L-leucine degradation I
- NAD + CoA + 4MOP => NADH + CO2 + Isovaleryl-CoA in the cytosol. 4-methyl-2-oxopentanoate:NAD+ oxidoreductase (CoA-mehtylpropanoylating) (EC 1.2.1.25), no gene assigned.

L-isoleucine degradation I
- NAD + CoA + 3MOP => NADH + CO2 + 2-Methylbutyryl-CoA in the cytosol. (S)-3-methyl-2-oxopentanoate:NAD+ 2-oxidoreductase (CoA-methylbutanoylating) (EC 1.2.1.-, 1.2.1.25), no gene assigned.